Zeatin biosynthesis in Starkeya novella (strain ATCC 8093 / DSM 506 / CCM 1077 / IAM 12100 / NBRC 12443 / NCIB 9113)
Subsystem of Path2Models BMID000000140370, a genome-scale metabolic model of Starkeya novella (strain ATCC 8093 / DSM 506 / CCM 1077 / IAM 12100 / NBRC 12443 / NCIB 9113). It holds 1 reaction and 1 gene.
The model assigns no subsystems; reactions are grouped by the KEGG pathway of their KEGG reaction, so a group may be only a fragment of its pathway. Arrows are two-way because the pipeline did not curate directions.

reaction | equation | compartment | EC | gene rule | PMID
MNXR59223_i: delta2-isopentenyl-diphosphate:tRNA isopentenyltransferase | Dimethylallyl diphosphate + polynucleotide ⇌ diphosphate(3-) + tRNA containing 6-isopentenyladenosine | intracellular | 2.5.1.75, 2.5.1.8 | Snov_3117 | -